Cardiolipin Biosynthesis CL(13:0/i-17:0/18:0/22:0) (SMP0272645)

Organism: Mus musculus
Category: Metabolite Pathway / Metabolic

Summary:
Cardiolipin (CL) is an important component of the inner mitochondrial membrane where it constitutes about 20% of the total lipid composition. It is essential for the optimal function of numerous enzymes that are involved in mitochondrial energy metabolism (Wikipedia). Cardiolipin biosynthesis occurs mainly in the mitochondria, but there also exists an alternative synthesis route for CDP-diacylglycerol that takes place in the endoplasmic reticulum. This second route may supplement this pathway. All membrane-localized enzymes are coloured dark green in the image. First, dihydroxyacetone phosphate (or glycerone phosphate) from glycolysis is used by the cytosolic enzyme glycerol-3-phosphate dehydrogenase [NAD(+)] to synthesize sn-glycerol 3-phosphate. Second, the mitochondrial outer membrane enzyme glycerol-3-phosphate acyltransferase esterifies an acyl-group to the sn-1 position of sn-glycerol 3-phosphate to form 1-acyl-sn-glycerol 3-phosphate (lysophosphatidic acid or LPA). Third, the enzyme 1-acyl-sn-glycerol-3-phosphate acyltransferase converts LPA into phosphatidic acid (PA or 1,2-diacyl-sn-glycerol 3-phosphate) by esterifying an acyl-group to the sn-2 position of the glycerol backbone. PA is then transferred to the inner mitochondrial membrane to continue cardiolipin synthesis. Fourth, magnesium-dependent phosphatidate cytidylyltransferase catalyzes the conversion of PA into CDP-diacylglycerol. Fifth, CDP-diacylglycerol--glycerol-3-phosphate 3-phosphatidyltransferase synthesizes phosphatidylglycerophosphate (PGP). Sixth, phosphatidylglycerophosphatase and protein-tyrosine phosphatase dephosphorylates PGP to form phosphatidylglycerol (PG). Last, cardiolipin synthase catalyzes the synthesis of cardiolipin by transferring a phosphatidyl group from a second CDP-diacylglycerol to PG. It requires a divalent metal cation cofactor.

References:
PMID 3027100, PMID 3755721, PMID 3015943, PMID 1721057, PMID 16682971, PMID 16141072